One subsystem of bin_084 (David-Lee86/min-com-choc), a genome-scale metabolic model of an organism or community that the file does not name: 6 reactions and 2 genes.

1. Pyridoxine:NADP+ 4-oxidoreductase
   NADP+ + pyridoxine ⇌ H+ + NADPH + pyridoxal  (cytosol)

2. ATP:pyridoxal 5'-phosphotransferase
   pyridoxal + ATP → pyridoxal 5'-phosphate + H+ + ADP  (cytosol)
   Genes: bin_084_contig1_79938_80801_-

3. ATP:pyridoxal 5'-phosphotransferase
   ATP + pyridoxine → H+ + ADP + pyridoxine 5'-phosphate  (cytosol)
   Genes: bin_084_contig1_79938_80801_-

4. Pyridoxine 5-phosphate:oxygen oxidoreductase (deaminating)
   dioxygen + pyridoxine 5'-phosphate → hydrogen peroxide + pyridoxal 5'-phosphate  (cytosol)
   Genes: bin_084_contig1_82278_82937_-

5. ATP:pyridoxal 5'-phosphotransferase
   ATP + pyridoxamine → H+ + ADP + pyridoxamine 5'-phosphate  (cytosol)
   Genes: bin_084_contig1_79938_80801_-

6. Pyridoxamine-5'-phosphate:oxygen oxidoreductase (deaminating)
   dioxygen + H2O + pyridoxamine 5'-phosphate → ammonium + hydrogen peroxide + pyridoxal 5'-phosphate  (cytosol)
   Genes: bin_084_contig1_82278_82937_-

Genes: bin_084_contig1_82278_82937_-, bin_084_contig1_79938_80801_-

Subsystem: pyridoxal 5'-phosphate salvage I